BiGGr 2810408_4: Cofactor and Prosthetic Group Metabolism
Organism: Escherichia coli O176:H45 (genome 2810408.4)
5 reactions and 8 genes.
The model file names no subsystems; reactions are grouped by the subsystem or pathway that their identifiers have in BiGG, VMH, KEGG or MetaCyc, so a group may be only a fragment of its pathway.

reaction | equation | compartment | EC | gene rule | PMID
RBFSa_1: riboflavin synthase | 5-amino-6-(D-ribitylamino)uracil + (2S)-2-hydroxy-3-oxobutyl phosphate(2-) => 6,7-dimethyl-8-(1-D-ribityl)lumazine + 2 H2O + phosphate | cytosol | - | GBDBDDFG_03368 | -
PYDXK_1: pyridoxal kinase | ATP(4-) + pyridoxal => ADP(3-) + hydron + pyridoxal 5'-phosphate(2-) | cytosol | - | GBDBDDFG_01289 or GBDBDDFG_02131 | -
SPODM_1: superoxide dismutase | 2 hydron + 2 superoxide => hydrogen peroxide + dioxygen | cytosol | - | GBDBDDFG_04223 or GBDBDDFG_02111 or GBDBDDFG_00754 | -
HETZK_1: hydroxyethylthiazole kinase | 5-(2-hydroxyethyl)-4-methylthiazole + ATP(4-) => 4-methyl-5-(2-phosphonatooxyethyl)thiazole(2-) + ADP(3-) + hydron | cytosol | - | GBDBDDFG_01627 | -
PPNCL2_1: phosphopantothenate-cysteine ligase | (R)-4'-phosphonatopantothenate(3-) + CTP(4-) + L-cysteine zwitterion => N-[(R)-4-phosphonatopantothenoyl]-L-cysteinate(3-) + cytidine 5'-monophosphate(2-) + hydron + diphosphate(3-) | cytosol | - | GBDBDDFG_00065 | -

Genes: GBDBDDFG_03368, GBDBDDFG_01289, GBDBDDFG_02131, GBDBDDFG_01627, GBDBDDFG_00065, GBDBDDFG_04223, GBDBDDFG_02111, GBDBDDFG_00754